Glutamate metabolism in Lactiplantibacillus plantarum WCFS1
Subsystem of community_model_Steady_com (Aruldoss-Immanuel/Community_model), a genome-scale metabolic model of Lactiplantibacillus plantarum WCFS1. It holds 6 reactions and 9 genes.
The model file names no subsystems; reactions are grouped by the subsystem or pathway that their identifiers have in BiGG, VMH, KEGG or MetaCyc, so a group may be only a fragment of its pathway.

1. Glutaminase, EC 6.3.5.2, 4.3.3.6, 6.3.5.5, 1.4.7.1, 6.3.5.4, 3.5.1.2, 6.3.4.2, 1.4.1.13, 3.5.1.38
   L-Glutamine + H2O → L-Glutamate + Ammonium  (periplasm)
   Genes: b2957

2. Glutaminase, EC 6.3.5.2, 4.3.3.6, 6.3.5.5, 1.4.7.1, 6.3.5.4, 3.5.1.2, 6.3.4.2, 1.4.1.13, 3.5.1.38
   L-Glutamine + H2O → L-Glutamate + Ammonium  (cytosol)
   Genes: b0485 or b1524

3. Glutamate Decarboxylase, EC 4.1.1.15
   L-Glutamate + H+ → 4-Aminobutanoate + CO2  (cytosol)
   Genes: b3517 or b1493

4. Glutamate dehydrogenase (NADP), EC 1.4.1.13, 1.4.1.3, 1.4.1.4
   L-Glutamate + H2O + NADP+ ⇌ 2-Oxoglutarate + H+ + NADPH + Ammonium  (cytosol)
   Genes: b1761 or (b3213 and b3212)

5. Glutamate synthase (NADPH), EC 1.4.1.13
   2-Oxoglutarate + L-Glutamine + H+ + NADPH → 2 L-Glutamate + NADP+  (cytosol)
   Genes: b3213 and b3212

6. Glutamine synthetase, EC 6.3.1.2
   ATP + L-Glutamate + Ammonium → ADP + L-Glutamine + H+ + Phosphate  (cytosol)
   Genes: b3870